Glutathione metabolism in Ligilactobacillus salivarius
Subsystem of Lactobacillus salivarius strain L28 (Tjmoutinho/Lactobacillus), a genome-scale metabolic model of Ligilactobacillus salivarius. It holds 4 reactions and 5 genes.
The model file names no subsystems; reactions are grouped by the subsystem or pathway that their identifiers have in BiGG, VMH, KEGG or MetaCyc, so a group may be only a fragment of its pathway.

reaction | equation | compartment | EC | gene rule | PMID
L-cysteinylglycine dipeptidase | H2O + Cys-Gly ⇌ Glycine + L-Cysteine | cytosol | 3.4.11.1, 3.4.11.2, 3.4.11.23 | 1624__SBML_DOTRSBML_DOT__peg_._1859 or 1624__SBML_DOTRSBML_DOT__peg_._604 | -
L-Glutamate:L-cysteine gamma-ligase (ADP-forming) | ATP + L-Glutamate + L-Cysteine → ADP + Phosphate + H+ + gamma-Glutamylcysteine | cytosol | 6.3.2.2 | 1624__SBML_DOTRSBML_DOT__peg_._1581 | -
glutathione gamma-glutamylaminopeptidase | L-Glutamate + Cys-Gly → H2O + GSH | cytosol | 2.3.2.2, 3.4.19.13 | - | -
Thiosulfate:thiol sulfurtransferase | 2 GSH + H2S2O3 ⇌ H+ + Sulfite + Oxidized glutathione + H2S | cytosol | 2.8.1.3 | 1624__SBML_DOTRSBML_DOT__peg_._1516 or 1624__SBML_DOTRSBML_DOT__peg_._261 | -